Serinicoccus-marinus (paromita98/RECONSTRUCTION-OF-GENOME-SCALE-METABOLIC-MODEL): thiazole component of thiamine diphosphate biosynthesis I
Organism: Serinicoccus marinus
3 reactions and 3 genes.

- H+ + Pyruvate + Glyceraldehyde3-phosphate → CO2 + 1-deoxy-D-xylulose5-phosphate in the cytosol. 1-Deoxy-D-xylulose-5-phosphate pyruvate-lyase (carboxylating) (EC 2.2.1.7, 4.1.3.37), encoded by NZ_CP043808_1_1464077_1465939.
- L-Cysteine + a [ThiI sulfur-carrier protein]-L-cysteine → L-Alanine + a ThiI persulfide in the cytosol. RXN-9787 (EC 2.8.1.7), encoded by NZ_CP043808_1_1759729_1758572 or NZ_CP043808_1_689871_690947.
- 2 Reducedferredoxin + a ThiI persulfide + Adenylated-ThiS-Proteins → AMP + 2 Oxidizedferredoxin + a [ThiI sulfur-carrier protein]-L-cysteine + C-terminal Gly-NH-CH(2)-C(O)SH residue in the cytosol. RXN-9788 (EC 2.8.1.7), encoded by NZ_CP043808_1_1759729_1758572 or NZ_CP043808_1_689871_690947.